Phosphatidylethanolamine Biosynthesis PE(20:3(8Z,11Z,14Z)/20:4(5Z,8Z,11Z,14Z)) (SMP0087825, PW088844)

Organism: Rattus norvegicus
Category: Metabolite Pathway / Metabolic
Propagated by homology from PW016408

Description:
Phosphatidylethanolamines (PE) are a class of phospholipids that incorporate a phosphoric acid headgroup into a diacylglycerol backbone. They are the second most abundant phospholipid in eukaryotic cell membranes, and contrary to phosphatidylcholine, it is concentrated with phosphatidylserine in the cell membrane's inner leaflet. In the visualization, all enzymes that are dark green in colour are membrane-localized. The first pathway synthesizes phosphatidylethanolamine from ethanolamine via the Kennedy pathway. First, the cytosol-localized enzyme choline/ethanolamine kinase catalyzes the conversion of choline into phosphocholine. Second, choline-phosphate cytidylyltransferase, localized to the endoplasmic reticulum membrane, catalyzes the conversion of phosphocholine to CDP-choline. Last, choline/ethanolaminephosphotransferase catalyzes phosphatidylcholine biosynthesis from CDP-choline. It requires either magnesium or manganese ions as cofactors. Phosphatidylethanolamine is also synthesized from phosphatidylserine at the mitochondrial inner membrane by phosphatidylserine decarboxylase. Phosphatidylserine, itself, is synthesized using a base-exchange reaction with phosphatidylcholine. This reaction is catalyzed by phosphatidylserine synthase which is located in the endoplasmic reticulum membrane.

Steps:
1. L-Serine + PC(20:3(8Z,11Z,14Z)/20:4(5Z,8Z,11Z,14Z)) => PS(20:3(8Z,11Z,14Z)/20:4(5Z,8Z,11Z,14Z)) + Choline; enzyme: Phosphatidylserine synthase 1 (Ptdss1); EC 2.7.8.-
2. Transport: PS(20:3(8Z,11Z,14Z)/20:4(5Z,8Z,11Z,14Z)) [Endoplasmic Reticulum Membrane] => PS(20:3(8Z,11Z,14Z)/20:4(5Z,8Z,11Z,14Z)) [Mitochondrial Inner Membrane]
3. PS(20:3(8Z,11Z,14Z)/20:4(5Z,8Z,11Z,14Z)) => PE(20:3(8Z,11Z,14Z)/20:4(5Z,8Z,11Z,14Z)) + Carbon dioxide; enzyme: Phosphatidylserine decarboxylase proenzyme, mitochondrial (Pisd)
4. Transport: PE(20:3(8Z,11Z,14Z)/20:4(5Z,8Z,11Z,14Z)) [Endoplasmic Reticulum Membrane] => PE(20:3(8Z,11Z,14Z)/20:4(5Z,8Z,11Z,14Z)) [Mitochondrial Inner Membrane]
5. Ethanolamine + Adenosine triphosphate => Adenosine diphosphate + Hydrogen Ion + O-Phosphoethanolamine; enzyme: Choline/ethanolamine kinase (Chka); EC 2.7.1.82
6. Cytidine triphosphate + O-Phosphoethanolamine => CDP-Ethanolamine + Pyrophosphate; enzyme: Ethanolamine-phosphate cytidylyltransferase (Pcyt2); EC 2.7.7.14
7. CDP-Ethanolamine + DG(20:3(8Z,11Z,14Z)/20:4(5Z,8Z,11Z,14Z)/0:0) => Cytidine monophosphate + PE(20:3(8Z,11Z,14Z)/20:4(5Z,8Z,11Z,14Z)); enzyme: Cholinephosphotransferase 1 (Chpt1)

Linked pathways:
Phosphatidylcholine Biosynthesis via PC(20:3(8Z,11Z,14Z)/20:4(5Z,8Z,11Z,14Z))

Proteins:
Phosphatidylserine decarboxylase proenzyme, mitochondrial (Pisd, D3ZAW2); Phosphatidylserine synthase 1 (Ptdss1, Q5PQL5); Ethanolamine-phosphate cytidylyltransferase (Pcyt2, O88637); Choline kinase alpha (Chka, Q01134); Cholinephosphotransferase 1 (Chpt1, Q66H21)

Metabolites:
Adenosine diphosphate; Adenosine triphosphate; CDP-Ethanolamine; Carbon dioxide; Choline; Cytidine monophosphate; Cytidine triphosphate; DG(20:3(8Z,11Z,14Z)/20:4(5Z,8Z,11Z,14Z)/0:0); Ethanolamine; Hydrogen Ion; L-Serine; O-Phosphoethanolamine; PC(20:3(8Z,11Z,14Z)/20:4(5Z,8Z,11Z,14Z)); PE(20:3(8Z,11Z,14Z)/20:4(5Z,8Z,11Z,14Z)); PS(20:3(8Z,11Z,14Z)/20:4(5Z,8Z,11Z,14Z)); Pyrophosphate

References:
PMID 15057822, PMID 15632090, PMID 22673903, PMID 15489334, PMID 6862014, PMID 2618245